Terpenoid backbone biosynthesis in Homo sapiens
Subsystem of blankName (saracardoso/Metabolic_Models), a genome-scale metabolic model of Homo sapiens. It holds 10 reactions and 8 genes.

1. MAR01573, EC 2.3.3.10
   acetoacetyl-CoA + acetyl-CoA + H2O => CoA + H+ + HMG-CoA  (mitochondria)
   Genes: HMGCS2
   Evidence: PMID 11479731, 11087424, 11108725, 1358203, 7893153 Closed in the default model.

2. MAR06901, EC 2.5.1.91
   farnesyl-PP + 7 isopentenyl-pPP => all-trans-decaprenyl-diphosphate + 7 PPi  (cytosol)
   Genes: PDSS1 or PDSS2

3. MAR06903, EC 2.5.1.39
   4-hydroxybenzoate + all-trans-decaprenyl-diphosphate => 3-decaprenyl-4-hydroxybenzoate + PPi  (mitochondria)
   Genes: COQ2

4. MAR06904, EC 1.14.13.-
   3-decaprenyl-4-hydroxybenzoate + H+ + NADPH + O2 => 3,4-dihydroxy-5-all-trans-decaprenylbenzoate + H2O + NADP+  (mitochondria)
   Genes: COQ6 Closed in the default model.

5. MAR06905, EC 2.1.1.114
   3,4-dihydroxy-5-all-trans-decaprenylbenzoate + SAM => 3-methoxy-4-hydroxy-5-all-trans-decaprenylbenzoate + H+ + SAH  (mitochondria)
   Genes: COQ3

6. MAR06906, EC 4.1.1.-
   3-methoxy-4-hydroxy-5-all-trans-decaprenylbenzoate + H+ => 2-methoxy-6-(all-trans-decaprenyl)phenol + CO2  (mitochondria)

7. MAR06907, EC 1.14.13.-
   2-methoxy-6-(all-trans-decaprenyl)phenol + H+ + NADPH + O2 => 2-methoxy-6-all trans-decaprenyl-2-methoxy-1,4-benzoquinol + H2O + NADP+  (mitochondria)
   Genes: COQ6 Closed in the default model.

8. MAR06908, EC 2.1.1.201
   2-methoxy-6-all trans-decaprenyl-2-methoxy-1,4-benzoquinol + SAM => 6-methoxy-3-methyl-2-all-trans-decaprenyl-1,4-benzoquinol + H+ + SAH  (mitochondria)
   Genes: COQ5 Closed in the default model.

9. MAR06909, EC 1.14.-.-
   6-methoxy-3-methyl-2-all-trans-decaprenyl-1,4-benzoquinol + H+ + NADPH + O2 => 3-demethylubiquinol-10 + H2O + NADP+  (mitochondria)
   Genes: COQ7 Closed in the default model.

10. MAR06910, EC 2.1.1.64
   3-demethylubiquinol-10 + SAM => H+ + SAH + ubiquinol  (mitochondria)
   Genes: COQ3 Closed in the default model.